Carotenoid biosynthesis in Melioribacter roseus P3M-2
Subsystem of KBase model GCF_000279145.1, a genome-scale metabolic model of Melioribacter roseus P3M-2. It holds 3 reactions and 3 genes.
The model file names no subsystems; reactions are grouped by the subsystem or pathway that their identifiers have in BiGG, VMH, KEGG or MetaCyc, so a group may be only a fragment of its pathway.

reaction | equation | compartment | EC | gene rule | PMID
Geranylgeranyl-diphosphate:geranylgeranyl-diphosphate geranylgeranyltransferase | 2 Geranylgeranyl diphosphate => PPi + H+ + Prephytoene diphosphate | cytosol | 2.5.1.32, 2.5.1.99 | MROS_RS07205 and MROS_RS14530 and MROS_RS14535 | -
prephytoene diphosphate:geranylgeranyl-diphosphate geranylgeranyltransferase | Prephytoene diphosphate => PPi + H+ + 15-cis-Phytoene | cytosol | 2.5.1.32 | MROS_RS07205 and MROS_RS14535 and MROS_RS14530 | -
prephytoene diphosphate:geranylgeranyl-diphosphate geranylgeranyltransferase | Prephytoene diphosphate => PPi + H+ + Phytoene | cytosol | 2.5.1.32 | MROS_RS07205 and MROS_RS14530 and MROS_RS14535 | -